KBase model GCF_000185805.1: Vitamin B6 metabolism
Organism: Thermovibrio ammonificans HB-1
5 reactions and 4 genes.
The model file names no subsystems; reactions are grouped by the subsystem or pathway that their identifiers have in BiGG, VMH, KEGG or MetaCyc, so a group may be only a fragment of its pathway.

1. pyridoxine 5'-phosphate synthase (rxn04070_c0), EC 2.6.99.2
   1-deoxy-D-xylulose5-phosphate + 3-Amino-2-oxopropyl phosphate -> 2 H2O + Phosphate + H+ + Pyridoxine phosphate  (cytosol)
   Genes: THEAM_RS02005

2. D-erythrose 4-phosphate:NAD+ oxidoreductase (rxn01331_c0), EC 1.2.1.72
   H2O + NAD + D-Erythrose4-phosphate -> NADH + 2 H+ + 4-Phosphoerythronate  (cytosol)
   Genes: THEAM_RS06310

3. NAD-dependent threonine 4-phosphate dehydrogenase (rxn03951_c0), EC 1.1.1.262
   NAD + 4-(Phosphonooxy)-threonine <-> NADH + H+ + 2-Amino-3-oxo-4-phosphonooxybutyrate  (cytosol)
   Genes: THEAM_RS00700

4. O-Phospho-4-hydroxy-L-threonine phospho-lyase (adding water) (rxn03446_c0), EC 4.2.3.1
   H2O + 4-(Phosphonooxy)-threonine -> Phosphate + 4-Hydroxy-L-threonine  (cytosol)
   Genes: THEAM_RS00935

5. Pyridoxal 5-phosphate synthase (rxn05144_c0)
   L-Glutamine + Glyceraldehyde3-phosphate + D-Ribulose5-phosphate -> 3 H2O + Phosphate + Pyridoxal phosphate + L-Glutamate + H+  (cytosol)

Genes: THEAM_RS02005, THEAM_RS06310, THEAM_RS00700, THEAM_RS00935